m9-EX_ac_e:3.33-deletion_CraContext_Model (extrevaro/e-merlin): Transport, Inner Membrane
Organism: Escherichia coli str. K-12 substr. MG1655
156 reactions and 152 genes.
The model file names no subsystems; reactions are grouped by the subsystem or pathway that their identifiers have in BiGG, VMH, KEGG or MetaCyc, so a group may be only a fragment of its pathway.

- 5-Methylthio-D-ribose [cytosol] + H+ [cytosol] → 5-Methylthio-D-ribose [periplasm] + H+ [periplasm]. 5-Methylthio-D-ribose transport via proton symport (periplasm), no gene assigned.
- 4-Aminobutanoate [periplasm] + H+ [periplasm] → 4-Aminobutanoate [cytosol] + H+ [cytosol]. 4-aminobutyrate transport in via proton symport (periplasm), encoded by gabP.
- Acetoacetate [periplasm] + H+ [periplasm] ⇌ Acetoacetate [cytosol] + H+ [cytosol]. Acetoacetate transport via proton symport  (periplasm), encoded by atoE.
- N-Acetylneuraminate [periplasm] + H+ [periplasm] → N-Acetylneuraminate [cytosol] + H+ [cytosol]. N-acetylneuraminate proton symport (periplasm), encoded by nanT.
- 5-Dehydro-D-gluconate [periplasm] + H+ [periplasm] ⇌ 5-Dehydro-D-gluconate [cytosol] + H+ [cytosol]. 5-Dehydro-D-gluconate transport via proton symport, reversible (periplasm), encoded by idnT.
- O-Acetyl-L-serine [cytosol] → O-Acetyl-L-serine [periplasm]. O-Acetyl-L-serine export via facilitated transport, encoded by eamA or eamB.
- Acetate [periplasm] + H+ [periplasm] ⇌ Acetate [cytosol] + H+ [cytosol]. Acetate reversible transport via proton symport (periplasm), no gene assigned.
- Acetate [periplasm] + Sodium [periplasm] → Acetate [cytosol] + Sodium [cytosol]. Na+/Acetate symport (periplasm), encoded by actP.
- 2-Oxoglutarate [periplasm] + H+ [periplasm] ⇌ 2-Oxoglutarate [cytosol] + H+ [cytosol]. 2-oxoglutarate reversible transport via symport (periplasm), encoded by kgtP.
- ATP C10H12N5O13P3 [cytosol] + H2O [cytosol] + D-Alanyl-D-alanine [periplasm] → ADP C10H12N5O10P2 [cytosol] + D-Alanyl-D-alanine [cytosol] + H+ [cytosol] + Phosphate [cytosol]. D-alanyl-D-alanine (DalaDala) transport via ABC system (periplasm), encoded by (ddpF and ddpD and ddpC and ddpB and ddpA) or (dppF and dppD and dppC and dppB and dppA).
- Adenosine [periplasm] + H+ [periplasm] → Adenosine [cytosol] + H+ [cytosol]. Adenosine transport in via proton symport (periplasm), encoded by nupC or nupG.
- Adenosine [periplasm] + H+ [periplasm] ⇌ Adenosine [cytosol] + H+ [cytosol]. Adenosine transport in via proton symport (periplasm), encoded by xapB.
- L-Alanine [periplasm] + H+ [periplasm] → L-Alanine [cytosol] + H+ [cytosol]. L-alanine transport in via proton symport (periplasm), encoded by cycA.
- Allantoin [periplasm] + H+ [periplasm] ⇌ Allantoin [cytosol] + H+ [cytosol]. Allantoin transport in via proton symport (periplasm), encoded by allW.
- ATP C10H12N5O13P3 [cytosol] + H2O [cytosol] + D-Allose [periplasm] → ADP C10H12N5O10P2 [cytosol] + D-Allose [cytosol] + H+ [cytosol] + Phosphate [cytosol]. D-allose transport via ABC system (periplasm), encoded by alsC and alsA and alsB.
- L-Aspartate [periplasm] + 2 H+ [periplasm] → L-Aspartate [cytosol] + 2 H+ [cytosol]. Aspartate transport via proton symport (2 H) (periplasm), encoded by dctA.
- L-Aspartate [periplasm] + 3 H+ [periplasm] → L-Aspartate [cytosol] + 3 H+ [cytosol]. L-asparate transport via proton symport (3 H) (periplasm), encoded by dcuB or dcuA.
- ATP C10H12N5O13P3 [cytosol] + H2O [cytosol] + Cob(I)alamin [periplasm] → ADP C10H12N5O10P2 [cytosol] + Cob(I)alamin [cytosol] + H+ [cytosol] + Phosphate [cytosol]. Cob(1)alamin transport via ABC system (periplasm) (EC 3.6.3.33), encoded by btuF and btuD and btuC.
- Beta-Alanine [periplasm] + H+ [periplasm] → Beta-Alanine [cytosol] + H+ [cytosol]. Beta-alanine transport in via proton symport (periplasm), encoded by cycA.
- ATP C10H12N5O13P3 [cytosol] + H2O [cytosol] + Butanesulfonate [periplasm] → ADP C10H12N5O10P2 [cytosol] + Butanesulfonate [cytosol] + H+ [cytosol] + Phosphate [cytosol]. Butanesulfonate transport via ABC system (periplasm), encoded by (tauA and tauB and tauC) or (ssuB and ssuC and ssuA).
- Choline C5H14NO [periplasm] + H+ [periplasm] → Choline C5H14NO [cytosol] + H+ [cytosol]. Choline transport via proton symport (periplasm), encoded by betT or yeaV.
- Butyrate (n-C4:0) [periplasm] + H+ [periplasm] ⇌ Butyrate (n-C4:0) [cytosol] + H+ [cytosol]. Butyrate transport via proton symport, reversible (periplasm), encoded by atoE.
- CO2 [periplasm] ⇌ CO2 [cytosol]. CO2 transporter via diffusion (periplasm), spontaneous (no gene).
- Cyanate [periplasm] + H+ [periplasm] → Cyanate [cytosol] + H+ [cytosol]. Cyanate transport via proton symport (periplasm), encoded by cynX.
- L-Cysteine [cytosol] → L-Cysteine [periplasm]. L-cysteine export via facilitated transport, encoded by eamA or eamB.
- ATP C10H12N5O13P3 [cytosol] + H2O [cytosol] + L-Carnitine [periplasm] → ADP C10H12N5O10P2 [cytosol] + L-Carnitine [cytosol] + H+ [cytosol] + Phosphate [cytosol]. L-carnitine transport via ABC system (periplasm), encoded by proV and proW and proX.
- Gamma-butyrobetaine [cytosol] + L-Carnitine [periplasm] → L-Carnitine [cytosol] + Gamma-butyrobetaine [periplasm]. Carnitine/butyrobetaine antiporter (periplasm), encoded by caiT.
- Cytidine [periplasm] + H+ [periplasm] → Cytidine [cytosol] + H+ [cytosol]. Cytidine transport in via proton symport (periplasm), encoded by nupC or nupG.
- Cytidine [periplasm] + H+ [periplasm] ⇌ Cytidine [cytosol] + H+ [cytosol]. Cytidine transport in via proton symport (periplasm), encoded by xapB.
- ATP C10H12N5O13P3 [cytosol] + H2O [cytosol] + Crotonobetaine [periplasm] → ADP C10H12N5O10P2 [cytosol] + Crotonobetaine [cytosol] + H+ [cytosol] + Phosphate [cytosol]. Crotonobetaine transport via ABC system (periplasm), encoded by proV and proW and proX.
- H+ [periplasm] + D-Lactate [periplasm] ⇌ H+ [cytosol] + D-Lactate [cytosol]. D-lactate transport via proton symport (periplasm), encoded by glcA or lldP.
- Deoxyadenosine [periplasm] + H+ [periplasm] → Deoxyadenosine [cytosol] + H+ [cytosol]. Deoxyadenosine transport in via proton symport (periplasm), encoded by nupC or nupG.
- D-Alanine [periplasm] + H+ [periplasm] → D-Alanine [cytosol] + H+ [cytosol]. D-alanine transport in via proton symport (periplasm), encoded by cycA.
- Deoxycytidine [periplasm] + H+ [periplasm] → Deoxycytidine [cytosol] + H+ [cytosol]. Deoxycytidine transport in via proton symport (periplasm), encoded by nupC or nupG.
- 2-Dehydro-3-deoxy-D-gluconate [periplasm] + H+ [periplasm] ⇌ 2-Dehydro-3-deoxy-D-gluconate [cytosol] + H+ [cytosol]. 2-dehydro-3-deoxy-D-gluconate transport via proton symport, reversible (periplasm), encoded by kdgT.
- Deoxyguanosine [periplasm] + H+ [periplasm] → Deoxyguanosine [cytosol] + H+ [cytosol]. Deoxyguanosine transport in via proton symport (periplasm), encoded by nupG.
- ATP C10H12N5O13P3 [cytosol] + H2O [cytosol] + L-Arabinose [periplasm] → ADP C10H12N5O10P2 [cytosol] + L-Arabinose [cytosol] + H+ [cytosol] + Phosphate [cytosol]. L-arabinose transport via ABC system (periplasm) (EC 3.6.3.17), encoded by araG and araF and araH.
- L-Arabinose [periplasm] + H+ [periplasm] ⇌ L-Arabinose [cytosol] + H+ [cytosol]. L-arabinose transport via proton symport (periplasm), encoded by araE.
- Ornithine [cytosol] + L-Arginine [periplasm] ⇌ L-Arginine [cytosol] + Ornithine [periplasm]. Arginine/ornithine antiporter (periplasm), encoded by ydgI.
- Ornithine [cytosol] + Putrescine [periplasm] ⇌ Putrescine [cytosol] + Ornithine [periplasm]. Putrescine/ornithine antiporter (periplasm), encoded by potE.
- H+ [periplasm] + D-Serine [periplasm] → H+ [cytosol] + D-Serine [cytosol]. D-serine transport in via proton symport (periplasm), encoded by cycA.
- Deoxyinosine [periplasm] + H+ [periplasm] → Deoxyinosine [cytosol] + H+ [cytosol]. Deoxyinosine transport in via proton symport (periplasm), encoded by nupG.
- Deoxyuridine [periplasm] + H+ [periplasm] → Deoxyuridine [cytosol] + H+ [cytosol]. Deoxyuridine transport in via proton symport (periplasm), encoded by nupC or nupG.
- ATP C10H12N5O13P3 [cytosol] + H2O [cytosol] + Ethanesulfonate [periplasm] → ADP C10H12N5O10P2 [cytosol] + Ethanesulfonate [cytosol] + H+ [cytosol] + Phosphate [cytosol]. Ethanesulfonate transport via ABC system (periplasm), encoded by ssuB and ssuC and ssuA.
- 2 Phosphate [cytosol] + D-Fructose 6-phosphate [periplasm] → D-Fructose 6-phosphate [cytosol] + 2 Phosphate [periplasm]. Fructose-6-phosphate transport via phosphate antiport (periplasm), encoded by uhpT.
- H+ [periplasm] + Fructoselysine [periplasm] → Fructoselysine [cytosol] + H+ [cytosol]. Fructoselysine transport via proton symport (periplasm), encoded by frlA.
- H+ [periplasm] + D-Fructuronate [periplasm] ⇌ D-Fructuronate [cytosol] + H+ [cytosol]. D-fructuronate transport via proton symport, reversible (periplasm), encoded by gntP.
- H+ [periplasm] + L-Fucose [periplasm] ⇌ L-Fucose [cytosol] + H+ [cytosol]. L-fucose transport via proton symport (periplasm), encoded by fucP.
- 2 H+ [periplasm] + Fumarate [periplasm] → Fumarate [cytosol] + 2 H+ [cytosol]. Fumarate transport via proton symport (2 H) (periplasm), encoded by dctA.
- 3 H+ [periplasm] + Fumarate [periplasm] → Fumarate [cytosol] + 3 H+ [cytosol]. Fumarate transport via proton symport (3 H) (periplasm), encoded by dcuC or dcuB or dcuA.
- ATP C10H12N5O13P3 [cytosol] + H2O [cytosol] + Sn-Glycero-3-phosphocholine [periplasm] → ADP C10H12N5O10P2 [cytosol] + Sn-Glycero-3-phosphocholine [cytosol] + H+ [cytosol] + Phosphate [cytosol]. Sn-glycerol-3-phosphocholine transport via ABC system (periplasm), encoded by ugpC and ugpE and ugpA and ugpB.
- ATP C10H12N5O13P3 [cytosol] + H2O [cytosol] + Sn-Glycero-3-phosphoethanolamine [periplasm] → ADP C10H12N5O10P2 [cytosol] + Sn-Glycero-3-phosphoethanolamine [cytosol] + H+ [cytosol] + Phosphate [cytosol]. Sn-glycerol-3-phosphoethanolamine transport via ABC system (periplasm), encoded by ugpC and ugpE and ugpA and ugpB.
- ATP C10H12N5O13P3 [cytosol] + H2O [cytosol] + Glycerophosphoglycerol [periplasm] → ADP C10H12N5O10P2 [cytosol] + Glycerophosphoglycerol [cytosol] + H+ [cytosol] + Phosphate [cytosol]. Sn-glycerol-3-phosphoglycerol transport via ABC system (periplasm), encoded by ugpC and ugpE and ugpA and ugpB.
- ATP C10H12N5O13P3 [cytosol] + H2O [cytosol] + Sn-Glycero-3-phospho-1-inositol [periplasm] → ADP C10H12N5O10P2 [cytosol] + Sn-Glycero-3-phospho-1-inositol [cytosol] + H+ [cytosol] + Phosphate [cytosol]. Sn-glycerol-3-phosphoethanolamine transport via ABC system (periplasm), encoded by ugpC and ugpE and ugpA and ugpB.
- ATP C10H12N5O13P3 [cytosol] + H2O [cytosol] + Glycerophosphoserine [periplasm] → ADP C10H12N5O10P2 [cytosol] + Glycerophosphoserine [cytosol] + H+ [cytosol] + Phosphate [cytosol]. Sn-glycerol-3-phosphoserine transport via ABC system (periplasm), encoded by ugpC and ugpE and ugpA and ugpB.
- 2 Phosphate [cytosol] + D-Glucose 6-phosphate [periplasm] → D-Glucose 6-phosphate [cytosol] + 2 Phosphate [periplasm]. Glucose-6-phosphate transport via phosphate antiport (periplasm), encoded by uhpT.
- D-Gluconate [periplasm] + H+ [periplasm] ⇌ D-Gluconate [cytosol] + H+ [cytosol]. D-gluconate transport via proton symport, reversible (periplasm), encoded by gntT or idnT or gntP or gntU.
- L-Galactonate [periplasm] + H+ [periplasm] → L-Galactonate [cytosol] + H+ [cytosol]. L-galactonate transport via proton symport (periplasm), encoded by lgoT.
- D-Galactonate [periplasm] + H+ [periplasm] → D-Galactonate [cytosol] + H+ [cytosol]. D-galactonate transport via proton symport (periplasm), encoded by dgoT.
- D-Galactarate [periplasm] + H+ [periplasm] ⇌ D-Galactarate [cytosol] + H+ [cytosol]. D-galactarte transport via proton symport, reversible (periplasm), encoded by gudP or garP.
- D-Glucarate [periplasm] + H+ [periplasm] ⇌ D-Glucarate [cytosol] + H+ [cytosol]. D-glucarate transport via proton symport, reversible (periplasm), encoded by gudP or garP.
- D-Glucuronate [periplasm] + H+ [periplasm] ⇌ D-Glucuronate [cytosol] + H+ [cytosol]. D-glucuronate transport via proton symport, reversible (periplasm), encoded by exuT or kdgT.
- ATP C10H12N5O13P3 [cytosol] + H2O [cytosol] + D-Glucose [periplasm] → ADP C10H12N5O10P2 [cytosol] + D-Glucose [cytosol] + H+ [cytosol] + Phosphate [cytosol]. D-glucose transport via ABC system (periplasm) (EC 3.6.3.17), encoded by mglC and mglA and mglB.
- D-Galacturonate [periplasm] + H+ [periplasm] ⇌ D-Galacturonate [cytosol] + H+ [cytosol]. D-galacturonate transport via proton symport, reversible (periplasm), encoded by exuT.
- ATP C10H12N5O13P3 [cytosol] + H2O [cytosol] + D-Galactose [periplasm] → ADP C10H12N5O10P2 [cytosol] + D-Galactose [cytosol] + H+ [cytosol] + Phosphate [cytosol]. D-galactose transport via ABC system (periplasm) (EC 3.6.3.17), encoded by (mglC and mglA and mglB) or (ytfQ and ytfT and yjfF and ytfR).
- ATP C10H12N5O13P3 [cytosol] + H2O [cytosol] + L-Glutamine [periplasm] → ADP C10H12N5O10P2 [cytosol] + L-Glutamine [cytosol] + H+ [cytosol] + Phosphate [cytosol]. L-glutamine transport via ABC system (periplasm) (EC 3.6.3.21), encoded by glnQ and glnP and glnH.
- 2 Phosphate [cytosol] + D-Glucosamine 6-phosphate [periplasm] → D-Glucosamine 6-phosphate [cytosol] + 2 Phosphate [periplasm]. D-Glucosamine 6-phosphate transport via phosphate antiport (periplasm), encoded by uhpT.
- L-Glutamate [periplasm] + Sodium [periplasm] → L-Glutamate [cytosol] + Sodium [cytosol]. Na+/glutamate symport (periplasm), encoded by gltS.
- D-Glyceraldehyde [periplasm] ⇌ D-Glyceraldehyde [cytosol]. Glyceraldehyde facilitated diffusion (periplasm), encoded by glpF.
- Glycine betaine [periplasm] + H+ [periplasm] → Glycine betaine [cytosol] + H+ [cytosol]. Glycine betaine transport via proton symport (periplasm), encoded by yeaV or proP.
- ATP C10H12N5O13P3 [cytosol] + H2O [cytosol] + Glycerol 2-phosphate [periplasm] → ADP C10H12N5O10P2 [cytosol] + Glycerol 2-phosphate [cytosol] + H+ [cytosol] + Phosphate [cytosol]. Sn-Glycerol 2-phosphate transport via ABC system (periplasm), encoded by ugpC and ugpE and ugpA and ugpB.
- ATP C10H12N5O13P3 [cytosol] + H2O [cytosol] + Glycerol 3-phosphate [periplasm] → ADP C10H12N5O10P2 [cytosol] + Glycerol 3-phosphate [cytosol] + H+ [cytosol] + Phosphate [cytosol]. Sn-Glycerol 3-phosphate transport via ABC system (periplasm) (EC 3.6.3.20), encoded by ugpC and ugpE and ugpA and ugpB.
- Phosphate [cytosol] + Glycerol 3-phosphate [periplasm] → Glycerol 3-phosphate [cytosol] + Phosphate [periplasm]. Glycerol-3-phosphate : phosphate antiporter (periplasm), encoded by glpT.
- (R)-Glycerate [periplasm] + H+ [periplasm] ⇌ (R)-Glycerate [cytosol] + H+ [cytosol]. D-glycerate transport via proton symport, reversible (periplasm), encoded by gudP or garP.
- H2O [periplasm] ⇌ H2O [cytosol]. H2O transport via diffusion (periplasm), encoded by aqpZ (can also be spontaneous).
- Glycolate C2H3O3 [periplasm] + H+ [periplasm] ⇌ Glycolate C2H3O3 [cytosol] + H+ [cytosol]. Glycolate transport via proton symport, reversible (periplasm), encoded by glcA or lldP.
- Glycolate C2H3O3 [periplasm] + Sodium [periplasm] → Glycolate C2H3O3 [cytosol] + Sodium [cytosol]. Glycolate transport via sodium symport (periplasm), encoded by actP.
- Glycerol [cytosol] ⇌ Glycerol [periplasm]. Glycerol transport via channel (periplasm), encoded by glpF (can also be spontaneous).
- Glycine [periplasm] + H+ [periplasm] → Glycine [cytosol] + H+ [cytosol]. Glycine transport in via proton symport (periplasm), encoded by yeaV or cycA.
- 3-hydroxycinnamic acid [periplasm] + H+ [periplasm] ⇌ 3-hydroxycinnamic acid [cytosol] + H+ [cytosol]. 3-hydroxycinnamic acid transport via proton symport, reversible (periplasm), encoded by mhpT.
- H+ [periplasm] + Hexanoate (n-C6:0) [periplasm] ⇌ H+ [cytosol] + Hexanoate (n-C6:0) [cytosol]. Hexanoate transport via proton symport, reversible (periplasm), encoded by atoE.
- Enterochelin [cytosol] + H+ [periplasm] → H+ [cytosol] + Enterochelin [periplasm]. Enterochelin transport (secretion), encoded by entS.
- Guanosine [periplasm] + H+ [periplasm] → Guanosine [cytosol] + H+ [cytosol]. Guanosine transport in via proton symport (periplasm), encoded by nupG.
- 3-(3-hydroxy-phenyl)propionate [periplasm] + H+ [periplasm] ⇌ 3-(3-hydroxy-phenyl)propionate [cytosol] + H+ [cytosol]. 3-(3-hydroxyphenyl)propionate transport via proton symport, reversible (periplasm), encoded by mhpT.
- ATP C10H12N5O13P3 [cytosol] + H2O [cytosol] + Reduced glutathione [periplasm] → ADP C10H12N5O10P2 [cytosol] + Reduced glutathione [cytosol] + H+ [cytosol] + Phosphate [cytosol]. Reduced glutathione via ABC system (periplasm), encoded by gsiA and gsiB and gsiC and gsiD.
- ATP C10H12N5O13P3 [cytosol] + H2O [cytosol] + Isethionic acid [periplasm] → ADP C10H12N5O10P2 [cytosol] + H+ [cytosol] + Phosphate [cytosol] + Isethionic acid [cytosol]. Isethionate transport via ABC system (periplasm), encoded by (tauA and tauB and tauC) or (ssuB and ssuC and ssuA).
- H+ [periplasm] + L-Idonate [periplasm] ⇌ H+ [cytosol] + L-Idonate [cytosol]. L-idonate transport via proton symport, reversible (periplasm) (EC 3.6.3), encoded by idnT.
- H+ [periplasm] + L-Lactate [periplasm] ⇌ H+ [cytosol] + L-Lactate [cytosol]. L-lactate reversible transport via proton symport (periplasm), encoded by glcA or lldP.
- L-alanine-D-glutamate [periplasm] + H+ [periplasm] → L-alanine-D-glutamate [cytosol] + H+ [cytosol]. L-alanyl-D-glutamate transport in via proton symport (periplasm), encoded by dtpD or dtpA or dtpB or dtpC.
- L-alanine-L-glutamate [periplasm] + H+ [periplasm] → L-alanine-L-glutamate [cytosol] + H+ [cytosol]. L-alanyl-L-glutamate transport in via proton symport (periplasm), encoded by dtpD or dtpA or dtpB or dtpC.
- H+ [periplasm] + Indole [periplasm] ⇌ H+ [cytosol] + Indole [cytosol]. Indole transport via proton symport, reversible (periplasm), encoded by mtr.
- Sodium [periplasm] + Myo-Inositol [periplasm] → Sodium [cytosol] + Myo-Inositol [cytosol]. Na+/myo-inositol symporter (periplasm), encoded by yidK.
- H+ [periplasm] + Inosine [periplasm] → H+ [cytosol] + Inosine [cytosol]. Inosine transport in via proton symport (periplasm), encoded by nupG.
- H+ [periplasm] + Inosine [periplasm] ⇌ H+ [cytosol] + Inosine [cytosol]. Inosine transport in via proton symport (periplasm), encoded by xapB.
- H+ [periplasm] + L-Lyxose [periplasm] → L-Lyxose [cytosol] + H+ [cytosol]. L-Lyxose transport via proton symport (periplasm), encoded by rhaT.
- 2 H+ [periplasm] + D-Malate [periplasm] → D-Malate [cytosol] + 2 H+ [cytosol]. D-Malate transport via proton symport (2 H) (periplasm), encoded by dctA.
- H+ [periplasm] + Melibiose C12H22O11 [periplasm] → H+ [cytosol] + Melibiose C12H22O11 [cytosol]. Melibiose transport in via symport (periplasm), encoded by melB.
- Methanol [periplasm] ⇌ Methanol [cytosol]. Methanol reversible transport via diffusion (periplasm), spontaneous (no gene).
- 2 H+ [periplasm] + L-Malate [periplasm] → L-Malate [cytosol] + 2 H+ [cytosol]. Malate transport via proton symport (2 H) (periplasm), encoded by dctA.
- 3 H+ [periplasm] + L-Malate [periplasm] → L-Malate [cytosol] + 3 H+ [cytosol]. Malate transport via proton symport (3 H) (periplasm), encoded by dcuB or dcuA.
- 2 Phosphate [cytosol] + D-Mannose 6-phosphate [periplasm] → D-Mannose 6-phosphate [cytosol] + 2 Phosphate [periplasm]. Mannose-6-phosphate transport via phosphate antiport (periplasm), encoded by uhpT.
- H+ [periplasm] + Manganese [periplasm] → H+ [cytosol] + Manganese [cytosol]. Manganese (Mn+2) transport in via proton symport (periplasm), encoded by mntH.
- ATP C10H12N5O13P3 [cytosol] + H2O [cytosol] + Methanesulfonate [periplasm] → ADP C10H12N5O10P2 [cytosol] + H+ [cytosol] + Methanesulfonate [cytosol] + Phosphate [cytosol]. Methanesulfonate transport via ABC system (periplasm), encoded by ssuB and ssuC and ssuA.
- 2 H+ [periplasm] + Orotate C5H3N2O4 [periplasm] → 2 H+ [cytosol] + Orotate C5H3N2O4 [cytosol]. Orotate transport via proton symport (2 H) (periplasm), encoded by dctA.
- ATP C10H12N5O13P3 [cytosol] + H2O [cytosol] + Phosphatidylglycerol (dihexadecanoyl, n-C16:0) [cytosol] → ADP C10H12N5O10P2 [cytosol] + H+ [cytosol] + Phosphate [cytosol] + Phosphatidylglycerol (dihexadecanoyl, n-C16:0) [periplasm]. Phosphatidylglycerol transport via ABC system (n-C16:0, periplasm), encoded by msbA.
- ATP C10H12N5O13P3 [cytosol] + H2O [cytosol] + Phosphatidylglycerol (dihexadec-9-enoyl, n-C16:1) [cytosol] → ADP C10H12N5O10P2 [cytosol] + H+ [cytosol] + Phosphate [cytosol] + Phosphatidylglycerol (dihexadec-9-enoyl, n-C16:1) [periplasm]. Phosphatidylglycerol transport via ABC system (n-C16:1, periplasm), encoded by msbA.
- ATP C10H12N5O13P3 [cytosol] + H2O [cytosol] + Phosphatidylethanolamine (dihexadecanoyl, n-C16:0) [cytosol] → ADP C10H12N5O10P2 [cytosol] + H+ [cytosol] + Phosphate [cytosol] + Phosphatidylethanolamine (dihexadecanoyl, n-C16:0) [periplasm]. Phosphatidylethanolamine transport via ABC system (n-C16:0, periplasm), encoded by msbA.
- ATP C10H12N5O13P3 [cytosol] + H2O [cytosol] + Phosphatidylethanolamine (dihexadec-9enoyl, n-C16:1) [cytosol] → ADP C10H12N5O10P2 [cytosol] + H+ [cytosol] + Phosphate [cytosol] + Phosphatidylethanolamine (dihexadec-9enoyl, n-C16:1) [periplasm]. Phosphatidylethanolamine transport via ABC system (n-C16:1, periplasm), encoded by msbA.
- ATP C10H12N5O13P3 [cytosol] + H2O [cytosol] + Phosphatidylglycerol (dioctadec-11-enoyl, n-C18:1) [cytosol] → ADP C10H12N5O10P2 [cytosol] + H+ [cytosol] + Phosphate [cytosol] + Phosphatidylglycerol (dioctadec-11-enoyl, n-C18:1) [periplasm]. Phosphatidylglycerol transport via ABC system (n-C18:1, periplasm), encoded by msbA.
- ATP C10H12N5O13P3 [cytosol] + H2O [cytosol] + Phosphatidylethanolamine (dioctadec-11-enoyl, n-C18:1) [cytosol] → ADP C10H12N5O10P2 [cytosol] + H+ [cytosol] + Phosphate [cytosol] + Phosphatidylethanolamine (dioctadec-11-enoyl, n-C18:1) [periplasm]. Phosphatidylethanolamine transport via ABC system (n-C18:1, periplasm), encoded by msbA.
- ATP C10H12N5O13P3 [cytosol] + H2O [cytosol] + Protoheme C34H30FeN4O4 [cytosol] → ADP C10H12N5O10P2 [cytosol] + H+ [cytosol] + Phosphate [cytosol] + Protoheme C34H30FeN4O4 [periplasm]. Protoheme transport via ABC system (periplasm) (EC 3.6.3.41), encoded by ccmE and ccmD and ccmC and ccmB and ccmA.
- Sodium [periplasm] + Propionate (n-C3:0) [periplasm] → Sodium [cytosol] + Propionate (n-C3:0) [cytosol]. Na+/Propionate symporter (periplasm), encoded by putP.
- H+ [periplasm] + Phenylpropanoate [periplasm] ⇌ H+ [cytosol] + Phenylpropanoate [cytosol]. 3-phenylpropionate transport via proton symport, reversible (periplasm), encoded by hcaT.
- ATP C10H12N5O13P3 [cytosol] + H2O [cytosol] + L-Proline [periplasm] → ADP C10H12N5O10P2 [cytosol] + H+ [cytosol] + Phosphate [cytosol] + L-Proline [cytosol]. L-proline transport via ABC system (periplasm), encoded by proV and proW and proX.
- Sodium [periplasm] + L-Proline [periplasm] → Sodium [cytosol] + L-Proline [cytosol]. Na+/Proline-L symporter (periplasm), encoded by putP.
- H+ [periplasm] + Psicoselysine [periplasm] → H+ [cytosol] + Psicoselysine [cytosol]. Psicoselysine transport via proton symport (periplasm), encoded by frlA.
- H+ [periplasm] + L-Serine [periplasm] ⇌ H+ [cytosol] + L-Serine [cytosol]. L-serine reversible transport via proton symport (periplasm), encoded by sdaC or tdcC.
- Sodium [periplasm] + L-Serine [periplasm] → Sodium [cytosol] + L-Serine [cytosol]. L-serine via sodium symport (periplasm), encoded by sstT.
- ATP C10H12N5O13P3 [cytosol] + H2O [cytosol] + Putrescine [periplasm] → ADP C10H12N5O10P2 [cytosol] + H+ [cytosol] + Phosphate [cytosol] + Putrescine [cytosol]. Putrescine transport via ABC system (periplasm) (EC 3.6.3.31), encoded by (potF and potG and potH and potI) or (potD and potC and potB and potA) or (ydcS and ydcT and ydcU and ydcV).
- H+ [periplasm] + Putrescine [periplasm] → H+ [cytosol] + Putrescine [cytosol]. Putrescine transport in via proton symport, encoded by potE or puuP.
- H+ [periplasm] + Shikimate [periplasm] → H+ [cytosol] + Shikimate [cytosol]. Shikimate transport in via proton symport (periplasm), encoded by shiA.
- ATP C10H12N5O13P3 [cytosol] + H2O [cytosol] + Spermidine [periplasm] → ADP C10H12N5O10P2 [cytosol] + H+ [cytosol] + Phosphate [cytosol] + Spermidine [cytosol]. Spermidine transport via ABC system (periplasm) (EC 3.6.3.31), encoded by (potD and potC and potB and potA) or (ydcS and ydcT and ydcU and ydcV).
- H+ [periplasm] + L-Threonine [periplasm] ⇌ H+ [cytosol] + L-Threonine [cytosol]. L-threonine reversible transport via proton symport (periplasm), encoded by tdcC.
- Sodium [periplasm] + L-Threonine [periplasm] → Sodium [cytosol] + L-Threonine [cytosol]. L-threonine  via sodium symport (periplasm), encoded by sstT.
- ATP C10H12N5O13P3 [cytosol] + H2O [cytosol] + Sulfoacetate [periplasm] → ADP C10H12N5O10P2 [cytosol] + H+ [cytosol] + Phosphate [cytosol] + Sulfoacetate [cytosol]. Sulfoacetate transport via ABC system (periplasm), encoded by ssuB and ssuC and ssuA.
- 3 H+ [periplasm] + D-tartrate [periplasm] → 3 H+ [cytosol] + D-tartrate [cytosol]. D-tartrate transport via proton symport (3 H) (periplasm), encoded by dcuB.
- ATP C10H12N5O13P3 [cytosol] + H2O [cytosol] + Taurine C2H7NO3S [periplasm] → ADP C10H12N5O10P2 [cytosol] + H+ [cytosol] + Phosphate [cytosol] + Taurine C2H7NO3S [cytosol]. Taurine transport via ABC system (periplasm) (EC 3.6.3.36), encoded by tauA and tauB and tauC.
- H+ [periplasm] + Thymidine C10H14N2O5 [periplasm] → H+ [cytosol] + Thymidine C10H14N2O5 [cytosol]. Thymidine transport in via proton symport (periplasm), encoded by nupC or nupG.
- H+ [periplasm] + Thymidine C10H14N2O5 [periplasm] ⇌ H+ [cytosol] + Thymidine C10H14N2O5 [cytosol]. Thymidine transport in via proton symport (periplasm), encoded by xapB.
- H+ [periplasm] + L-Tryptophan [periplasm] ⇌ H+ [cytosol] + L-Tryptophan [cytosol]. L-tryptophan reversible transport via proton symport (periplasm), encoded by aroP or yddG or mtr or tnaB.
- H+ [periplasm] + L-Tyrosine [periplasm] ⇌ H+ [cytosol] + L-Tyrosine [cytosol]. L-tyrosine reversible transport via proton symport (periplasm), encoded by aroP or pheP or yddG or tyrP.
- H+ [periplasm] + Uridine [periplasm] → H+ [cytosol] + Uridine [cytosol]. Uridine transport in via proton symport (periplasm), encoded by nupC or nupG.
- H+ [periplasm] + Uridine [periplasm] ⇌ H+ [cytosol] + Uridine [cytosol]. Uridine transport in via proton symport (periplasm), encoded by xapB.
- H+ [periplasm] + Xanthine [periplasm] → H+ [cytosol] + Xanthine [cytosol]. Xanthine transport in via proton symport (periplasm), encoded by xanQ or xanP.
- H+ [periplasm] + Xanthosine [periplasm] ⇌ H+ [cytosol] + Xanthosine [cytosol]. Xanthosine transport via proton symport (periplasm), encoded by xapB.
- ATP C10H12N5O13P3 [cytosol] + H2O [cytosol] + D-Ribose [periplasm] → ADP C10H12N5O10P2 [cytosol] + H+ [cytosol] + Phosphate [cytosol] + D-Ribose [cytosol]. D-ribose transport via ABC system (periplasm) (EC 3.6.3.17), encoded by (alsC and alsA and alsB) or (rbsD and rbsA and rbsC and rbsB) or (ytfQ and ytfT and yjfF and ytfR).
- H+ [periplasm] + L-Xylulose [periplasm] → H+ [cytosol] + L-Xylulose [cytosol]. L-xylulose transport in via proton symport (periplasm), encoded by yiaM and yiaN and yiaO.
- ATP C10H12N5O13P3 [cytosol] + H2O [cytosol] + D-Xylose [periplasm] → ADP C10H12N5O10P2 [cytosol] + H+ [cytosol] + Phosphate [cytosol] + D-Xylose [cytosol]. D-xylose transport via ABC system (periplasm), encoded by xylF and xylG and xylH.
- H+ [periplasm] + D-Xylose [periplasm] → H+ [cytosol] + D-Xylose [cytosol]. D-xylose transport in via proton symport (periplasm), encoded by xylE.
- H+ [periplasm] + L-Rhamnose [periplasm] → H+ [cytosol] + L-Rhamnose [cytosol]. L-rhamnose transport via proton symport (periplasm), encoded by rhaT.
- H+ [periplasm] + Uracil [periplasm] ⇌ H+ [cytosol] + Uracil [cytosol]. Uracil transport in via proton symport (periplasm), encoded by rutG.
- Urea CH4N2O [periplasm] ⇌ Urea CH4N2O [cytosol]. Urea transport via facilitate diffusion (periplasm), encoded by glpF.
- Succinate [cytosol] + Citrate [periplasm] → Citrate [cytosol] + Succinate [periplasm]. Citrate transport via succinate antiport (periplasm), encoded by citT.
- 2 H+ [periplasm] + Succinate [periplasm] → 2 H+ [cytosol] + Succinate [cytosol]. Succinate transport via proton symport (2 H) (periplasm), encoded by dctA.
- Succinate [cytosol] + L-Aspartate [periplasm] → L-Aspartate [cytosol] + Succinate [periplasm]. Succinate:aspartate antiporter (periplasm), encoded by dcuC or dcuB or dcuA. Closed in the default model.
- 3 H+ [periplasm] + Succinate [periplasm] → 3 H+ [cytosol] + Succinate [cytosol]. Succintate transport via proton symport (3 H) (periplasm), encoded by dcuB or dcuA.
- Succinate [cytosol] + Fumarate [periplasm] → Fumarate [cytosol] + Succinate [periplasm]. Succinate:fumarate antiporter (periplasm), encoded by dcuC or dcuB or dcuA. Closed in the default model.
- Succinate [cytosol] + L-tartrate [periplasm] ⇌ L-tartrate [cytosol] + Succinate [periplasm]. Tartrate/succinate antiporter (periplasm), encoded by ttdT.
- Succinate [cytosol] + L-Malate [periplasm] → L-Malate [cytosol] + Succinate [periplasm]. Succinate:malate antiporter (periplasm), encoded by dcuC or dcuB or dcuA. Closed in the default model.
- Succinate [cytosol] + D-tartrate [periplasm] → D-tartrate [cytosol] + Succinate [periplasm]. Succinate:D-tartrate antiporter (periplasm), encoded by dcuB. Closed in the default model.
- ATP C10H12N5O13P3 [cytosol] + H2O [cytosol] + D-Carnitine [periplasm] → ADP C10H12N5O10P2 [cytosol] + D-Carnitine [cytosol] + H+ [cytosol] + Phosphate [cytosol]. D-carnitine transport via ABC system (periplasm), encoded by proV and proW and proX.
- D-Carnitine [cytosol] + L-Carnitine [periplasm] → L-Carnitine [cytosol] + D-Carnitine [periplasm]. L-carnitine/D-carnitine antiporter (periplasm), encoded by caiT.
- H+ [periplasm] + Formate [periplasm] → Formate [cytosol] + H+ [cytosol]. Formate transport via proton symport (uptake only, periplasm), encoded by focA or focB.
- Formate [cytosol] → Formate [periplasm]. Formate transport via diffusion (cytoplasm to periplasm), encoded by focA or focB.
- Lactose C12H22O11 [cytosol] + H+ [periplasm] → H+ [cytosol] + Lactose C12H22O11 [periplasm]. Lactose transport via proton aniport (periplasm), encoded by setA or ydeA or setB.
- H+ [periplasm] + Lactose C12H22O11 [periplasm] ⇌ Lactose C12H22O11 [cytosol] + H+ [cytosol]. Lactose transport via proton symport (periplasm), encoded by lacY.

Genes: gabP, atoE, nanT, idnT, eamA, eamB, actP, kgtP, ddpF, ddpD, ddpC, ddpB, ddpA, dppF, dppD, dppC, dppB, dppA, nupC, nupG, xapB, cycA, allW, alsC, alsA, alsB, dctA, dcuB, dcuA, btuF, btuD, btuC, tauA, tauB, tauC, ssuB, ssuC, ssuA, betT, yeaV, citT, cynX, proV, proW, proX, caiT, glcA, lldP, kdgT, araG, araF, araH, araE, ydgI, uhpT, focA, focB, frlA, gntP, fucP, dcuC, ugpC, ugpE, ugpA, ugpB, gntT, gntU, lgoT, dgoT, gudP, garP, exuT, mglC, mglA, mglB, ytfQ, ytfT, yjfF, ytfR, glnQ, glnP, glnH, gltS, glpF, proP, glpT, aqpZ, mhpT, entS, gsiA, gsiB, gsiC, gsiD, dtpD, dtpA, dtpB, dtpC, mtr, yidK, setA, ydeA, setB, lacY, rhaT, melB, mntH, msbA, ccmE, ccmD, ccmC, ccmB, ccmA, putP, hcaT, potE, sdaC, tdcC, sstT, potF, potG, potH, potI, potD, potC, potB, potA, ydcS, ydcT, ydcU, ydcV, puuP, shiA, ttdT, aroP, yddG, tnaB, pheP, tyrP, xanQ, xanP, rbsD, rbsA, rbsC, rbsB, yiaM, yiaN, yiaO, xylF, xylG, xylH, xylE, rutG